One subsystem of SRR9205971.asm1 (Gibbons-Lab/2021_microbiome_course_data), a genome-scale metabolic model of an organism or community that the file does not name: 11 reactions and 3 genes.
The model file names no subsystems; reactions are grouped by the subsystem or pathway that their identifiers have in BiGG, VMH, KEGG or MetaCyc, so a group may be only a fragment of its pathway.

- H+ + 2 Nicotinamide adenine dinucleotide phosphate - reduced + 2 4 6 Trinitrotoluene → 4 Hydroxylamino 2 6 dinitrotoluene + H2O + 2 Nicotinamide adenine dinucleotide phosphate in the cytosol. TNT nitroreductase 4 Hydroxylamino 2 6 dinitrotoluene, encoded by k141_65_11.
- 4 Hydroxylamino 2 6 dinitrotoluene + 2 4 6 trinitrotoluene Meisenheimer dihydride complex → N N bis 3 5 dinitrotolyl amine + H2O + Nitrite in the cytosol. 2 4 6 dinitrotoluene meisenheimer dihydrideTNT derived hydroxylamines condensation, spontaneous (no gene).
- N N bis 3 5 dinitrotolyl amine [cytosol] + H+ [periplasm] → N N bis 3 5 dinitrotolyl amine [extracellular space] + H+ [cytosol]. N N bis 3 5 dinitrotolyl  amine extrusion pump, encoded by k141_38_71 and k141_69_35.
- H+ + 2 Nicotinamide adenine dinucleotide - reduced + 2 4 6 Trinitrotoluene → 4 Hydroxylamino 2 6 dinitrotoluene + H2O + 2 Nicotinamide adenine dinucleotide in the cytosol. TNT nitroreductase 4 Hydroxylamino 2 6 dinitrotoluene, encoded by k141_65_11.
- H+ + 2 Nicotinamide adenine dinucleotide phosphate - reduced + 2 4 6 Trinitrotoluene → 2 Hydroxylamino 4 6 dinitrotoluene + H2O + 2 Nicotinamide adenine dinucleotide phosphate in the cytosol. TNT nitroreductase 2 Hydroxylamino 4 6 dinitrotoluene, encoded by k141_65_11.
- 2 Hydroxylamino 4 6 dinitrotoluene + 2 4 6 trinitrotoluene Meisenheimer dihydride complex → N 2 methyl 3 5 dinitrophenyl 4 methyl 3 5 dinitroaniline + H2O + Nitrite in the cytosol. 2 4 6 dinitrotoluene meisenheimer dihydrideTNT derived hydroxylamines condensation, spontaneous (no gene).
- N 2 methyl 3 5 dinitrophenyl 4 methyl 3 5 dinitroaniline [cytosol] + H+ [periplasm] → N 2 methyl 3 5 dinitrophenyl 4 methyl 3 5 dinitroaniline [extracellular space] + H+ [cytosol]. N  2 methyl 3 5 dinitrophenyl  4 methyl 3 5 dinitroaniline extrusion pump, encoded by k141_38_71 and k141_69_35.
- H+ + 2 Nicotinamide adenine dinucleotide - reduced + 2 4 6 Trinitrotoluene → 2 Hydroxylamino 4 6 dinitrotoluene + H2O + 2 Nicotinamide adenine dinucleotide in the cytosol. TNT nitroreductase 2 Hydroxylamino 4 6 dinitrotoluene, encoded by k141_65_11.
- H+ + Nicotinamide adenine dinucleotide phosphate - reduced + 2 2 4 6 Trinitrotoluene → Nicotinamide adenine dinucleotide phosphate + 2 2 4 6 Trinitrotoluene Meisenheimer monohydride complex in the cytosol. TNT nitroreductase Meisenheimer monohydride complex forming, no gene assigned.
- H+ + Nicotinamide adenine dinucleotide phosphate - reduced + 2 2 4 6 Trinitrotoluene Meisenheimer monohydride complex → Nicotinamide adenine dinucleotide phosphate + 2 2 4 6 trinitrotoluene Meisenheimer dihydride complex in the cytosol. TNT nitroreductase Meisenheimer dihydride complex forming, no gene assigned.
- H+ [periplasm] + 2 4 6 Trinitrotoluene [cytosol] → H+ [cytosol] + 2 4 6 Trinitrotoluene [extracellular space]. 2 4 6 trinitrotoluene extrusion pump, encoded by k141_38_71 and k141_69_35.

Genes: k141_38_71, k141_69_35, k141_65_11

Subsystem: Xenobiotic tolerance